AGORA2 Streptococcus agalactiae GB00548: Geraniol degradation
Organism: Streptococcus agalactiae GB00548
3 reactions and 5 genes.

- H2O + NAD+ + trans-Citral <=> Geranic acid + 2 H+ + NADH in the cytosol. geranial:NAD+ oxidoreductase, encoded by SAG0327_RS111370 or WP_000542446.1.
- 3-Hydroxy-5-methylhex-4-enoyl-CoA + NAD+ <=> 5-Methyl-3-oxo-4-hexenoyl-CoA + H+ + NADH in the cytosol. 3-hydroxy-5-methylhex-4-enoyl-CoA:NAD+ oxidoreductase, encoded by SAG0327_RS114370.
- 3-Hydroxy-3-(4-methylpent-3-en-1-yl)glutaryl-CoA <=> 7-Methyl-3-oxo-6-octenoyl-CoA + Acetate in the cytosol. 3-hydroxy-3-(4-methylpent-3-en-1-yl)glutaryl-CoA acetate-lyase, encoded by WP_000654093.1 or SAG0327_RS116480.